One subsystem of . (ModelSEED/MicrobiomeNotebooks), a genome-scale metabolic model of Phocaeicola vulgatus ATCC 8482: 16 reactions and 17 genes.
The model file names no subsystems; reactions are grouped by the subsystem or pathway that their identifiers have in BiGG, VMH, KEGG or MetaCyc, so a group may be only a fragment of its pathway.

reaction | equation | compartment | EC | gene rule | PMID
5-Amino-2-oxopentanoate:2-oxoglutarate aminotransferase | 2-Oxoglutarate + L-histidinol-phosphate <-> L-Glutamate + imidazole acetol-phosphate | cytosol | 2.6.1.9 | FDDJJK_12160 | -
5-Formiminotetrahydrofolate:L-glutamate N-formiminotransferase | L-Glutamate + 5-Formiminotetrahydrofolate <-> Tetrahydrofolate + N-Formimino-L-glutamate | cytosol | 2.1.2.5 | FDDJJK_01760 or FDDJJK_01760 | -
1-(5-phospho-D-ribosyl)-ATP:diphosphate phospho-alpha-D-ribosyl-transferase | ATP + PRPP -> PPi + H+ + Phosphoribosyl-ATP | cytosol | 2.4.2.17 | FDDJJK_12150 or FDDJJK_12150 | -
Phosphoribosyl-ATP pyrophosphohydrolase | H2O + Phosphoribosyl-ATP -> PPi + 2 H+ + Phosphoribosyl-AMP | cytosol | 3.6.1.31 | FDDJJK_19860 | -
1-(5-phospho-D-ribosyl)-AMP 1,6-hydrolase | H2O + Phosphoribosyl-AMP <-> phosphoribosylformiminoaicar-phosphate | cytosol | 3.5.4.19 | FDDJJK_19860 | -
N-(5'-Phospho-D-ribosylformimino)-5-amino-1- (5''-phospho-D-ribosyl)-4-imidazolecarboxamide ketol-isomerase | H+ + phosphoribosylformiminoaicar-phosphate <-> phosphoribulosylformimino-AICAR-phosphate | cytosol | 5.3.1.16 | FDDJJK_19850 | -
Imidazole-glycerol-3-phosphate synthase | L-Glutamine + phosphoribulosylformimino-AICAR-phosphate -> L-Glutamate + 2 H+ + D-erythro-imidazol-glycerol-phosphate + AICAR | cytosol | 2.4.2.-, 4.1.3.-, 4.3.2.10 | FDDJJK_19855 and FDDJJK_19845 and FDDJJK_19855 | -
D-erythro-1-(Imidazol-4-yl)glycerol 3-phosphate hydro-lyase | D-erythro-imidazol-glycerol-phosphate -> H2O + imidazole acetol-phosphate | cytosol | 4.2.1.19 | FDDJJK_12165 | -
L-Histidinol-phosphate phosphohydrolase | H2O + L-histidinol-phosphate -> Phosphate + L-Histidinol | cytosol | 3.1.3.15 | FDDJJK_20765 or FDDJJK_12165 or FDDJJK_18085 | -
L-Histidinol:NAD+ oxidoreductase | NAD + L-Histidinol <-> NADH + H+ + L-Histidinal | cytosol | 1.1.1.23 | FDDJJK_12155 | -
L-Histidinal:NAD+ oxidoreductase | H2O + NAD + L-Histidinal -> NADH + 2 H+ + L-Histidine | cytosol | 1.1.1.23 | FDDJJK_12155 | -
L-histidine ammonia-lyase (urocanate-forming) | L-Histidine -> NH3 + Urocanate | cytosol | 4.3.1.3 | FDDJJK_01780 or FDDJJK_05235 | -
4,5-Dihydro-4-oxo-5-imidazolepropanoate hydro-lyase | H+ + 4-Imidazolone-5-propanoate <-> H2O + Urocanate | cytosol | 4.2.1.49 | FDDJJK_01750 | -
L-histidine carboxy-lyase (histamine-forming) | H+ + L-Histidine -> CO2 + Histamine | cytosol | 4.1.1.22, 4.1.1.28 | FDDJJK_01730 | -
4-imidazolone-5-propanoate amidohydrolase | H2O + H+ + 4-Imidazolone-5-propanoate -> N-Formimino-L-glutamate | cytosol | 3.5.2.7 | FDDJJK_01770 | -
Imidazole acetaldehyde:NAD+ oxidoreductase | H2O + NAD + Imidazole acetaldehyde -> NADH + 2 H+ + 4-Imidazoleacetate | cytosol | 1.2.1.3 | FDDJJK_09295 | -

Genes: FDDJJK_12160, FDDJJK_01780, FDDJJK_05235, FDDJJK_12150, FDDJJK_20765, FDDJJK_12165, FDDJJK_18085, FDDJJK_12155, FDDJJK_19860, FDDJJK_19850, FDDJJK_01770, FDDJJK_19855, FDDJJK_19845, FDDJJK_09295, FDDJJK_01750, FDDJJK_01730, FDDJJK_01760

Subsystem: Histidine metabolism